AGORA2 Staphylococcus aureus subsp aureus MRSA131: Aminosugar metabolism
Organism: Staphylococcus aureus subsp aureus MRSA131
13 reactions and 16 genes.

- N-acetylneuraminate => N-acetyl-D-mannosamine + Pyruvate in the cytosol. N-Acetylneuraminate lyase (EC 4.1.3.3), encoded by HMPREF9528_RS15725. Rhea 23299; KEGG R01811; MetaNetX MNXR95296.
- N-acetyl-D-mannosamine + ATP => N-acetyl-D-mannosamine 6-phosphate(2-) + ADP + H+ in the cytosol. N-Acetyl-D-Mannosamine Kinase (EC 2.7.1.60), encoded by HMPREF9528_RS15720. Rhea 25256; KEGG R02705; MetaNetX MNXR95805.
- N-acetyl-D-mannosamine 6-phosphate(2-) <=> N-acetyl-D-glucosamine 6-phosphate(2-) in the cytosol. N-acetylmannosamine 6-phosphate epimerase (EC 5.1.3.9), encoded by HMPREF9528_RS15710. MetaNetX MNXR81674.
- N-acetyl-D-glucosamine 6-phosphate(2-) + H2O => Acetate + D-Glucosamine 6-phosphate in the cytosol. N-Acetylglucosamine-6-Phosphate Deacetylase (EC 3.5.1.25), encoded by HMPREF9528_RS12265. Rhea 22939; KEGG R02059; MetaNetX MNXR95528.
- D-Glucosamine 6-phosphate + H2O => D-Fructose 6-phosphate + Ammonium in the cytosol. Glucosamine-6-Phosphate Deaminase (EC 3.5.99.6), encoded by HMPREF9528_RS12935. Rhea 12175; KEGG R00765; MetaNetX MNXR99905.
- D-Fructose 6-phosphate + L-glutamine => D-Glucosamine 6-phosphate + L-glutamate in the cytosol. Glutamine-Fructose-6-Phosphate Transaminase (EC 2.6.1.16), encoded by 754025.3.10.peg. MetaNetX MNXR100107.
- H2O + UDP-N-acetyl-alpha-D-glucosamine(2-) <=> N-acetyl-D-mannosamine + H+ + UDP in the cytosol. UDP-N-acetyl-D-glucosamine 2-epimerase (Hydrolysis) (EC 3.2.1.183, 5.1.3.14, 5.1.3.7), encoded by HMPREF9528_RS04795 or HMPREF9528_RS08670 or HMPREF9528_RS04840. KEGG R00414; MetaNetX MNXR105025.
- N-Acetyl-D-glucosamine 1-phosphate + H+ + UTP => Diphosphate + UDP-N-acetyl-alpha-D-glucosamine(2-) in the cytosol. UDP-N-Acetylglucosamine Diphosphorylase (EC 2.7.7.23), encoded by 754025.3.2185_5_4.peg. MetaNetX MNXR105033.
- UDP-N-acetyl-alpha-D-glucosamine(2-) <=> UDP-N-acetyl-D-mannosamine in the cytosol. UDP-N-acetylglucosamine 2-epimerase (EC 5.1.3.14), encoded by HMPREF9528_RS04795 or HMPREF9528_RS08670 or HMPREF9528_RS04840. MetaNetX MNXR55976.
- UDP-N-acetyl-D-mannosamine + Undecaprenyl diphospho N-acetyl-glucosamine <=> N-Acetyl-beta-D-mannosaminyl-1,4-N-acetyl-D- glucosaminyldiphosphoundecaprenol + H+ + UDP in the cytosol. beta-1,4-N-acetylmannosaminyltransferase (EC 2.4.1.187), encoded by HMPREF9528_RS12585. MetaNetX MNXR71097.
- H2O + 2 NAD+ + UDP-N-acetyl-D-mannosamine => 3 H+ + 2 NADH + UDP-N-acetyl-D-mannosaminouronate in the cytosol. UDP-N-acetyl-D-mannosamine oxidoreductase (EC 1.1.1.336), encoded by HMPREF9528_RS04835. MetaNetX MNXR55975.
- UDP-N-acetyl-alpha-D-glucosamine(2-) <=> UDP-N-acetyl-D-galactosamine(2-) in the cytosol. UDP-N-Acetylglucosamine 4-Epimerase (EC 5.1.3.7), encoded by HMPREF9528_RS04830 or HMPREF9528_RS14600. MetaNetX MNXR55978.
- Phosphoenolpyruvate + UDP-N-acetyl-alpha-D-glucosamine(2-) <=> phosphate + UDP-N-acetyl-3-O-(1-carboxyvinyl)-D-glucosamine in the cytosol. UDP-N-acetylglucosamine 1-carboxyvinyltransferase (EC 2.5.1.7), encoded by HMPREF9528_RS08725 or HMPREF9528_RS08605. MetaNetX MNXR55980.

Genes: HMPREF9528_RS15725, HMPREF9528_RS12265, HMPREF9528_RS15710, HMPREF9528_RS15720, HMPREF9528_RS12935, 754025.3.10.peg, HMPREF9528_RS12585, HMPREF9528_RS04835, HMPREF9528_RS04795, HMPREF9528_RS08670, HMPREF9528_RS04840, HMPREF9528_RS04830, HMPREF9528_RS14600, HMPREF9528_RS08725, HMPREF9528_RS08605, 754025.3.2185_5_4.peg